Xylan Metabolism in an organism or community that the file does not name
Subsystem of NT5044 (franciscozorrilla/melanie_screen_GEMs), a genome-scale metabolic model of an organism or community that the file does not name. It holds 4 reactions and 2 genes.
The model file names no subsystems; reactions are grouped by the subsystem or pathway that their identifiers have in BiGG, VMH, KEGG or MetaCyc, so a group may be only a fragment of its pathway.

1. Alpha-glucuronidase, de-branching xylan
   H2O + Xylan (4 backbone units, 1 glcur side chain) <-> D-Glucuronate + Xylotetraose  (cytosol)

2. Exo-xylosidase
   3 H2O + Xylotetraose <-> 4 D-Xylose  (cytosol)
   Genes: NC_017867_1_1491 or NC_017867_1_41

3. Exo-xylosidase
   2 H2O + Xylotriose <-> 3 D-Xylose  (cytosol)
   Genes: NC_017867_1_1491 or NC_017867_1_41

4. Exo-xylosidase
   H2O + Xylobiose <-> 2 D-Xylose  (cytosol)
   Genes: NC_017867_1_1491 or NC_017867_1_41

Genes: NC_017867_1_1491, NC_017867_1_41